A KEGG organism pathway
Organism: Cupriavidus necator NH9 (Prokaryotes > Bacteria > Betaproteobacteria > Cupriavidus)
Projected from a reference pathway through KEGG orthologs, so not all of it need apply to this organism.

## Reaction sequence 1 (genes listed for only part of it)
Step 1: D-Galactose <=> alpha-D-Galactose (R10619, EC 5.1.3.3). Catalysed by aldose 1-epimerase: BJN34_30805.
Step 2: alpha-D-Galactose => alpha-D-Galactose 1-phosphate. Reaction R01092. No gene is listed for this step.
Step 3: alpha-D-Galactose 1-phosphate + UDP-glucose <=> UDP-alpha-D-galactose + D-Glucose 1-phosphate. Reaction R00955. No gene is listed for this step.
Step 4: UDP-alpha-D-galactose <=> UDP-glucose. UDP-glucose <=> UDP-alpha-D-galactose (R00291, EC 5.1.3.2). Catalysed by UDP-glucose 4-epimerase: BJN34_21790.

## Further reactions
- alpha-D-Glucose <=> alpha-D-Glucose 6-phosphate. ATP + alpha-D-Glucose <=> ADP + alpha-D-Glucose 6-phosphate (R01786, EC 2.7.1.2). Catalysed by glucokinase: BJN34_35110.
- D-Glucose 1-phosphate <=> UDP-glucose. UTP + D-Glucose 1-phosphate <=> Diphosphate + UDP-glucose (R00289, EC 2.7.7.9). Catalysed by UTP--glucose-1-phosphate uridylyltransferase: BJN34_14820.
- D-Glucose 1-phosphate <=> alpha-D-Glucose 6-phosphate (R00959, EC 5.4.2.2). Catalysed by phosphomannomutase / phosphoglucomutase: BJN34_15485.

This pathway is Galactose metabolism - Cupriavidus necator NH9.
KEGG pathway cuh00052
Class: Metabolism > Carbohydrate metabolism
